KBase model GCF_000191545.1: Pyrimidine metabolism
Organism: Lactobacillus amylovorus
32 reactions and 32 genes.
The model file names no subsystems; reactions are grouped by the subsystem or pathway that their identifiers have in BiGG, VMH, KEGG or MetaCyc, so a group may be only a fragment of its pathway.

reaction | equation | compartment | EC | gene rule | PMID
rxn00364_c0: ATP:CMP phosphotransferase | ATP + CMP + H+ ⇌ ADP + CDP | cytosol | 2.7.4.14, 2.7.4.25 | LAC30SC_RS04930 | -
rxn00409_c0: ATP:CDP phosphotransferase | ATP + CDP → ADP + CTP | cytosol | 2.7.4.6 | - | -
rxn05235_c0: 2'-Deoxyuridine 5'-triphosphate:oxydized-thioredoxin 2'-oxidoreductase | CTP + trdrd → H2O + dCTP + trdox | cytosol | 1.17.4.2 | LAC30SC_RS00770 | -
rxn05289_c0: NADPH:oxidized-thioredoxin oxidoreductase | NADPH + H+ + trdox ⇌ NADP + trdrd | cytosol | 1.6.4.5, 1.8.1.9 | LAC30SC_RS02265 and LAC30SC_RS03570 | -
rxn05236_c0: 2'-Deoxyuridine 5'-triphosphate:oxydized-thioredoxin 2'-oxidoreductase | UTP + trdrd → H2O + dUTP + trdox | cytosol | 1.17.4.2 | LAC30SC_RS00770 | -
rxn01519_c0: dUTP nucleotidohydrolase | H2O + dUTP → PPi + 2 H+ + dUMP | cytosol | 3.6.1.19, 3.6.1.23 | LAC30SC_RS01735 | -
rxn01518_c0: ATP:deoxyuridine 5'-phosphotransferase | ATP + Deoxyuridine ⇌ ADP + H+ + dUMP | cytosol | 2.7.1.21 | LAC30SC_RS03945 | -
rxn01520_c0: 5,10-Methylenetetrahydrofolate:dUMP C-methyltransferase | 5-10-Methylenetetrahydrofolate + dUMP → dTMP + Dihydrofolate | cytosol | 2.1.1.45 | LAC30SC_RS04615 | -
rxn01143_c0: ATP:thymidine 5'-phosphotransferase | ATP + Thymidine ⇌ ADP + H+ + dTMP | cytosol | 2.7.1.21 | LAC30SC_RS03945 | -
rxn01513_c0: ATP:dTMP phosphotransferase | ATP + H+ + dTMP ⇌ ADP + dTDP | cytosol | 2.7.4.12, 2.7.4.13, 2.7.4.9 | LAC30SC_RS01905 | -
rxn00410_c0: UTP:ammonia ligase(ADP-forming) | ATP + NH3 + UTP ⇌ ADP + Phosphate + CTP + 2 H+ | cytosol | 6.3.4.2 | LAC30SC_RS01145 | -
rxn01219_c0: ATP:dCMP phosphotransferase | ATP + H+ + dCMP ⇌ ADP + dCDP | cytosol | 2.7.4.14, 2.7.4.25 | LAC30SC_RS04930 | -
rxn01217_c0: dCMP aminohydrolase | H2O + H+ + dCMP → NH3 + dUMP | cytosol | 3.5.4.12 | LAC30SC_RS01040 | -
rxn01362_c0: Orotidine-5'-phosphate:diphosphate phospho-alpha-D-ribosyl-transferase | PRPP + Orotate → PPi + H+ + Orotidylic acid | cytosol | 2.4.2.10 | LAC30SC_RS07530 | -
rxn00710_c0: orotidine-5'-phosphate carboxy-lyase (UMP-forming) | H+ + Orotidylic acid → CO2 + UMP | cytosol | 4.1.1.23 | LAC30SC_RS07525 | -
rxn00713_c0: GTP:uridine 5'-phosphotransferase | GTP + Uridine ⇌ GDP + H+ + UMP | cytosol | 2.7.1.48 | LAC30SC_RS03115 | -
rxn00709_c0: ATP:uridine 5'-phosphotransferase | ATP + Uridine ⇌ ADP + H+ + UMP | cytosol | 2.7.1.48 | LAC30SC_RS03115 | -
rxn00715_c0: ITP:uridine 5'-phosphotransferase | ITP + Uridine ⇌ H+ + IDP + UMP | cytosol | 2.7.1.48 | LAC30SC_RS03115 | -
rxn00707_c0: ITP:cytidine 5'-phosphotransferase | ITP + Cytidine ⇌ CMP + H+ + IDP | cytosol | 2.7.1.48 | LAC30SC_RS04930 | -
rxn00119_c0: ATP:UMP phosphotransferase | ATP + H+ + UMP → ADP + UDP | cytosol | 2.7.4.14, 2.7.4.22, 2.7.4.4 | - | -
rxn01465_c0: (S)-Dihydroorotate amidohydrolase | H2O + S-Dihydroorotate ⇌ H+ + N-Carbamoyl-L-aspartate | cytosol | 3.5.2.3 | LAC30SC_RS07505 | -
rxn00369_c0: GTP:cytidine 5'-phosphotransferase | GTP + Cytidine ⇌ GDP + CMP + H+ | cytosol | 2.7.1.-, 2.7.1.48 | LAC30SC_RS03115 | -
rxn02762_c0: 2',3'-Cyclic CMP 3'-nucleotidohydrolase | H2O + 2',3'-Cyclic CMP → H+ + 3'-CMP | cytosol | 3.1.4.16 | LAC30SC_RS04865 | -
rxn02522_c0: 2',3'-Cyclic UMP 3'-nucleotidohydrolase | H2O + 2',3'-Cyclic UMP → H+ + 3'-UMP | cytosol | 3.1.4.16 | LAC30SC_RS04865 | -
rxn00412_c0: UTP:L-glutamine amido-ligase (ADP-forming) | H2O + ATP + L-Glutamine + UTP → ADP + Phosphate + L-Glutamate + CTP + 2 H+ | cytosol | 6.3.4.2 | LAC30SC_RS01145 | -
rxn00414_c0: hydrogen-carbonate:L-glutamine amido-ligase (ADP-forming, carbamate-phosphorylating) | H2O + 2 ATP + L-Glutamine + H2CO3 → 2 ADP + Phosphate + L-Glutamate + 2 H+ + Carbamoylphosphate | cytosol | 6.3.5.5 | LAC30SC_RS06065 and LAC30SC_RS07495 and LAC30SC_RS07500 and LAC30SC_RS06070 | -
rxn01018_c0: Carbamoyl-phosphate:L-aspartate carbamoyltransferase | L-Aspartate + Carbamoylphosphate → Phosphate + H+ + N-Carbamoyl-L-aspartate | cytosol | 2.1.3.2 | LAC30SC_RS07510 | -
rxn00365_c0: ATP:cytidine 5'-phosphotransferase | ATP + Cytidine ⇌ ADP + CMP + H+ | cytosol | 2.7.1.-, 2.7.1.213, 2.7.1.48 | LAC30SC_RS03115 | -
rxn00368_c0: UTP:cytidine 5'-phosphotransferase | UTP + Cytidine ⇌ UDP + CMP + H+ | cytosol | 2.7.1.48 | LAC30SC_RS03115 | -
rxn01366_c0: Uridine:phosphate alpha-D-ribosyltransferase | Phosphate + Uridine ⇌ Uracil + Ribose 1-phosphate | cytosol | 2.4.2.2, 2.4.2.3 | LAC30SC_RS05415 and LAC30SC_RS05740 and LAC30SC_RS05925 and LAC30SC_RS05405 | -
rxn00776_c0: uracil hydro-lyase (adding D-ribose 5-phosphate;pseudouridine-5'-phosphate-forming) | Uracil + ribose-5-phosphate → H2O + Pseudouridine 5'-phosphate | cytosol | 3.2.-.-, 4.2.1.70 | (LAC30SC_RS01610 and LAC30SC_RS06865) or (LAC30SC_RS06075 and LAC30SC_RS04915 and LAC30SC_RS04085) | -
rxn00711_c0: UMP:diphosphate phospho-alpha-D-ribosyltransferase | Uracil + PRPP → PPi + H+ + UMP | cytosol | 2.4.2.9 | LAC30SC_RS03040 and LAC30SC_RS03965 and LAC30SC_RS07515 | -